One subsystem of AGORA2 Escherichia coli O157 H7 str EC1212, a genome-scale metabolic model of Escherichia coli O157 H7 str EC1212, version 2.01: 3 reactions.

reaction | equation | compartment | EC | gene rule | PMID
7-alpha-hydroxysteroid dehydrogenase | Cholate + NAD+ ⇌ 3alpha,12alpha-Dihydroxy-7-oxo-5beta-cholanate + H+ + NADH | cytosol | - | - | -
7-alpha hydroxysteroid dehydrogenase, NAD+ dependent, cholate specific, periplasmatic | Cholate [periplasm] + NAD+ [cytosol] ⇌ 3alpha,12alpha-Dihydroxy-7-oxo-5beta-cholanate [periplasm] + H+ [cytosol] + NADH [cytosol] | several | - | - | -
7-alpha hydroxysteroid dehydrogenase, NAD+ dependent, chenodeoxycholate specific, periplasmatic | chenodeoxycholate [periplasm] + NAD+ [cytosol] ⇌ 7-Dehydrochenodeoxycholate [periplasm] + H+ [cytosol] + NADH [cytosol] | several | - | - | -

Subsystem: Bile acid metabolism